One subsystem of Model Exported from COBRA Toolbox (emilpaulitz/PCM), a genome-scale metabolic model of an organism or community that the file does not name: 210 reactions (part 1 of 2).

reaction | equation | compartment | EC | gene rule | PMID
SLIME reaction | [GP0401] PG(18:1(9Z)/16:0), prokaryotic [chloroplastMembrane] → FA 16:0 chain [chloroplast] + FA 18:1(9Z) chain [chloroplast] + PG backbone [chloroplast] | several | - | - | -
SLIME reaction [lipid pseudoreaction - chain] | FA 16:0 chain + FA 16:1(7Z) chain + FA 16:2(7Z,10Z) chain + FA 16:3(7Z,10Z,13Z) chain + FA 18:0 chain + FA 18:1(9Z) chain + FA 18:2(9Z,12Z) chain + FA 18:3(9Z,12Z,15Z) chain + Chlorophyll-a chain + Chlorophyll-b chain + Phytyl chain → Lipid chain | chloroplast | - | - | -
SLIME reaction [merge] | Lipid backbone + Lipid chain → Lipid | chloroplast | - | - | -
SLIME reaction [lipid pseudoreaction - backbone] | CDP-DG C34 backbone + Chlorophyll backbone + DG backbone + DGDG backbone + fatty acid backbone + LPA backbone + MGDG backbone + MGMG backbone + PA backbone + PC backbone + PG backbone + PGP backbone + SQDG backbone + TG backbone → Lipid backbone | chloroplast | - | - | -
SLIME reaction | [GP0401] PG(18:1(9Z)/16:1(3E)), prokaryotic [chloroplastMembrane] → FA 16:1(7Z) chain [chloroplast] + FA 18:1(9Z) chain [chloroplast] + PG backbone [chloroplast] | several | - | - | -
SLIME reaction | [GP0401] PG(18:2(9Z,12Z)/16:1(3E)), prokaryotic [chloroplastMembrane] → FA 16:1(7Z) chain [chloroplast] + FA 18:2(9Z,12Z) chain [chloroplast] + PG backbone [chloroplast] | several | - | - | -
SLIME reaction | [GP0401] PG(18:3(9Z,12Z,15Z)/16:1(3E)), prokaryotic [chloroplastMembrane] → FA 16:1(7Z) chain [chloroplast] + FA 18:3(9Z,12Z,15Z) chain [chloroplast] + PG backbone [chloroplast] | several | - | - | -
SLIME reaction | [GP0501] PGP(18:1(9Z)/16:0), prokaryotic [chloroplastMembrane] → FA 16:0 chain [chloroplast] + FA 18:1(9Z) chain [chloroplast] + PGP backbone [chloroplast] | several | - | - | -
SLIME reaction | [GL0501] SQDG(16:0/18:2(9Z,12Z)), eukaryotic [chloroplastMembrane] → FA 16:0 chain [chloroplast] + FA 18:2(9Z,12Z) chain [chloroplast] + SQDG backbone [chloroplast] | several | - | - | -
SLIME reaction | [GL0501] SQDG(16:0/18:3(9Z,12Z,15Z)), eukaryotic [chloroplastMembrane] → FA 16:0 chain [chloroplast] + FA 18:3(9Z,12Z,15Z) chain [chloroplast] + SQDG backbone [chloroplast] | several | - | - | -
SLIME reaction | [GL0501] SQDG(18:1(9Z)/16:0), prokaryotic [chloroplastMembrane] → FA 16:0 chain [chloroplast] + FA 18:1(9Z) chain [chloroplast] + SQDG backbone [chloroplast] | several | - | - | -
SLIME reaction | [GL0501] SQDG(18:2(9Z,12Z)/16:0), prokaryotic [chloroplastMembrane] → FA 16:0 chain [chloroplast] + FA 18:2(9Z,12Z) chain [chloroplast] + SQDG backbone [chloroplast] | several | - | - | -
SLIME reaction | [GL0501] SQDG(18:3(9Z,12Z,15Z)/16:0), prokaryotic [chloroplastMembrane] → FA 16:0 chain [chloroplast] + FA 18:3(9Z,12Z,15Z) chain [chloroplast] + SQDG backbone [chloroplast] | several | - | - | -
SLIME reaction | [GL0301] TG(16:0/16:0/16:0) [plastoglobuli] → 3 FA 16:0 chain [chloroplast] + TG backbone [chloroplast] | several | - | - | -
SLIME reaction | TG backbone + TG backbone + TG backbone + TG backbone → TG backbone | chloroplast | - | - | -
SLIME reaction | [GL0301] TG(16:0_16:0_16:1(7Z)) [plastoglobuli] → 2 FA 16:0 chain [chloroplast] + FA 16:1(7Z) chain [chloroplast] + TG backbone [chloroplast] | several | - | - | -
SLIME reaction | [GL0301] TG(16:0_16:1(7Z)_16:1(7Z)) [plastoglobuli] → FA 16:0 chain [chloroplast] + 2 FA 16:1(7Z) chain [chloroplast] + TG backbone [chloroplast] | several | - | - | -
SLIME reaction | [GL0301] TG(16:0/16:0/16:2(7Z,10Z)) [plastoglobuli] → 2 FA 16:0 chain [chloroplast] + FA 16:2(7Z,10Z) chain [chloroplast] + TG backbone [chloroplast] | several | - | - | -
SLIME reaction | [GL0301] TG(16:0_16:1(7Z)_16:2(7Z,10Z)) [plastoglobuli] → FA 16:0 chain [chloroplast] + FA 16:1(7Z) chain [chloroplast] + FA 16:2(7Z,10Z) chain [chloroplast] + TG backbone [chloroplast] | several | - | - | -
SLIME reaction | [GL0301] TG(16:1(7Z)/16:1(7Z)/16:1(7Z)) [plastoglobuli] → 3 FA 16:1(7Z) chain [chloroplast] + TG backbone [chloroplast] | several | - | - | -
SLIME reaction | [GL0301] TG(16:0/16:0/16:3(7Z,10Z,13Z)) [plastoglobuli] → 2 FA 16:0 chain [chloroplast] + FA 16:3(7Z,10Z,13Z) chain [chloroplast] + TG backbone [chloroplast] | several | - | - | -
SLIME reaction | [GL0301] TG(16:2(7Z,10Z)/16:2(7Z,10Z)/16:0) [plastoglobuli] → FA 16:0 chain [chloroplast] + 2 FA 16:2(7Z,10Z) chain [chloroplast] + TG backbone [chloroplast] | several | - | - | -
SLIME reaction | [GL0301] TG(16:1(7Z)_16:1(7Z)_16:2(7Z,10Z)) [plastoglobuli] → 2 FA 16:1(7Z) chain [chloroplast] + FA 16:2(7Z,10Z) chain [chloroplast] + TG backbone [chloroplast] | several | - | - | -
SLIME reaction | [GL0301] TG(16:1(7Z)/16:0/16:3(7Z,10Z,13Z)) [plastoglobuli] → FA 16:0 chain [chloroplast] + FA 16:1(7Z) chain [chloroplast] + FA 16:3(7Z,10Z,13Z) chain [chloroplast] + TG backbone [chloroplast] | several | - | - | -
SLIME reaction | [GL0301] TG(16:2(7Z,10Z)/16:3(7Z,10Z,13Z)/16:0) [plastoglobuli] → FA 16:0 chain [chloroplast] + FA 16:2(7Z,10Z) chain [chloroplast] + FA 16:3(7Z,10Z,13Z) chain [chloroplast] + TG backbone [chloroplast] | several | - | - | -
SLIME reaction | [GL0301] TG(16:1(7Z)_16:2(7Z,10Z)_16:2(7Z,10Z)) [plastoglobuli] → FA 16:1(7Z) chain [chloroplast] + 2 FA 16:2(7Z,10Z) chain [chloroplast] + TG backbone [chloroplast] | several | - | - | -
SLIME reaction | [GL0301] TG(16:1(7Z)/16:1(7Z)/16:3(7Z,10Z,13Z)) [plastoglobuli] → 2 FA 16:1(7Z) chain [chloroplast] + FA 16:3(7Z,10Z,13Z) chain [chloroplast] + TG backbone [chloroplast] | several | - | - | -
SLIME reaction | [GL0301] TG(16:1(7Z)_16:2(7Z,10Z)_16:3(7Z,10Z,13Z)) [plastoglobuli] → FA 16:1(7Z) chain [chloroplast] + FA 16:2(7Z,10Z) chain [chloroplast] + FA 16:3(7Z,10Z,13Z) chain [chloroplast] + TG backbone [chloroplast] | several | - | - | -
SLIME reaction | [GL0301] TG(16:2(7Z,10Z)/16:2(7Z,10Z)/16:2(7Z,10Z)) [plastoglobuli] → 3 FA 16:2(7Z,10Z) chain [chloroplast] + TG backbone [chloroplast] | several | - | - | -
SLIME reaction | [GL0301] TG(16:2(7Z,10Z)_16:2(7Z,10Z)_16:3(7Z,10Z,13Z)) [plastoglobuli] → 2 FA 16:2(7Z,10Z) chain [chloroplast] + FA 16:3(7Z,10Z,13Z) chain [chloroplast] + TG backbone [chloroplast] | several | - | - | -
SLIME reaction | [GL0301] TG(16:2(7Z,10Z)/16:3(7Z,10Z,13Z)/16:3(7Z,10Z,13Z)) [plastoglobuli] → FA 16:2(7Z,10Z) chain [chloroplast] + 2 FA 16:3(7Z,10Z,13Z) chain [chloroplast] + TG backbone [chloroplast] | several | - | - | -
SLIME reaction | [GL0301] TG(16:0/16:0/18:0) [plastoglobuli] → 2 FA 16:0 chain [chloroplast] + FA 18:0 chain [chloroplast] + TG backbone [chloroplast] | several | - | - | -
SLIME reaction | [GL0301] TG(16:0_16:0_18:1(9Z)) [plastoglobuli] → 2 FA 16:0 chain [chloroplast] + FA 18:1(9Z) chain [chloroplast] + TG backbone [chloroplast] | several | - | - | -
SLIME reaction | [GL0301] TG(16:1(7Z)/16:0/18:0) [plastoglobuli] → FA 16:0 chain [chloroplast] + FA 16:1(7Z) chain [chloroplast] + FA 18:0 chain [chloroplast] + TG backbone [chloroplast] | several | - | - | -
SLIME reaction | [GL0301] TG(16:0_16:1(7Z)_18:1(9Z)) [plastoglobuli] → FA 16:0 chain [chloroplast] + FA 16:1(7Z) chain [chloroplast] + FA 18:1(9Z) chain [chloroplast] + TG backbone [chloroplast] | several | - | - | -
SLIME reaction | [GL0301] TG(16:1(7Z)/16:1(7Z)/18:0) [plastoglobuli] → 2 FA 16:1(7Z) chain [chloroplast] + FA 18:0 chain [chloroplast] + TG backbone [chloroplast] | several | - | - | -
SLIME reaction | [GL0301] TG(16:0/16:0/18:2(9Z,12Z)) [plastoglobuli] → 2 FA 16:0 chain [chloroplast] + FA 18:2(9Z,12Z) chain [chloroplast] + TG backbone [chloroplast] | several | - | - | -
SLIME reaction | [GL0301] TG(16:0_16:0_18:3(9Z,12Z,15Z)) [plastoglobuli] → 2 FA 16:0 chain [chloroplast] + FA 18:3(9Z,12Z,15Z) chain [chloroplast] + TG backbone [chloroplast] | several | - | - | -
SLIME reaction | [GL0301] TG(16:0_16:2(7Z,10Z)_18:1(9Z)) [plastoglobuli] → FA 16:0 chain [chloroplast] + FA 16:2(7Z,10Z) chain [chloroplast] + FA 18:1(9Z) chain [chloroplast] + TG backbone [chloroplast] | several | - | - | -
SLIME reaction | [GL0301] TG(16:0_16:1(7Z)_18:2(9Z,12Z)) [plastoglobuli] → FA 16:0 chain [chloroplast] + FA 16:1(7Z) chain [chloroplast] + FA 18:2(9Z,12Z) chain [chloroplast] + TG backbone [chloroplast] | several | - | - | -
SLIME reaction | [GL0301] TG(16:1(7Z)_16:1(7Z)_18:1(9Z)) [plastoglobuli] → 2 FA 16:1(7Z) chain [chloroplast] + FA 18:1(9Z) chain [chloroplast] + TG backbone [chloroplast] | several | - | - | -
SLIME reaction | [GL0301] TG(16:1(7Z)/16:2(7Z,10Z)/18:0) [plastoglobuli] → FA 16:1(7Z) chain [chloroplast] + FA 16:2(7Z,10Z) chain [chloroplast] + FA 18:0 chain [chloroplast] + TG backbone [chloroplast] | several | - | - | -
SLIME reaction | [GL0301] TG(18:2(9Z,12Z)/16:2(7Z,10Z)/16:0) [plastoglobuli] → FA 16:0 chain [chloroplast] + FA 16:2(7Z,10Z) chain [chloroplast] + FA 18:2(9Z,12Z) chain [chloroplast] + TG backbone [chloroplast] | several | - | - | -
SLIME reaction | [GL0301] TG(16:0_16:1(7Z)_18:3(9Z,12Z,15Z)) [plastoglobuli] → FA 16:0 chain [chloroplast] + FA 16:1(7Z) chain [chloroplast] + FA 18:3(9Z,12Z,15Z) chain [chloroplast] + TG backbone [chloroplast] | several | - | - | -
SLIME reaction | [GL0301] TG(16:1(7Z)_16:2(7Z,10Z)_18:1(9Z)) [plastoglobuli] → FA 16:1(7Z) chain [chloroplast] + FA 16:2(7Z,10Z) chain [chloroplast] + FA 18:1(9Z) chain [chloroplast] + TG backbone [chloroplast] | several | - | - | -
SLIME reaction | [GL0301] TG(16:1(7Z)_16:1(7Z)_18:2(9Z,12Z)) [plastoglobuli] → 2 FA 16:1(7Z) chain [chloroplast] + FA 18:2(9Z,12Z) chain [chloroplast] + TG backbone [chloroplast] | several | - | - | -
SLIME reaction | [GL0301] TG(18:1(9Z)/16:0/16:3(7Z,10Z,13Z)) [plastoglobuli] → FA 16:0 chain [chloroplast] + FA 16:3(7Z,10Z,13Z) chain [chloroplast] + FA 18:1(9Z) chain [chloroplast] + TG backbone [chloroplast] | several | - | - | -
SLIME reaction | [GL0301] TG(16:2(7Z,10Z)/16:2(7Z,10Z)/18:0) [plastoglobuli] → 2 FA 16:2(7Z,10Z) chain [chloroplast] + FA 18:0 chain [chloroplast] + TG backbone [chloroplast] | several | - | - | -
SLIME reaction | [GL0301] TG(18:2(9Z,12Z)/16:3(7Z,10Z,13Z)/16:0) [plastoglobuli] → FA 16:0 chain [chloroplast] + FA 16:3(7Z,10Z,13Z) chain [chloroplast] + FA 18:2(9Z,12Z) chain [chloroplast] + TG backbone [chloroplast] | several | - | - | -
SLIME reaction | [GL0301] TG(16:0_16:2(7Z,10Z)_18:3(9Z,12Z,15Z)) [plastoglobuli] → FA 16:0 chain [chloroplast] + FA 16:2(7Z,10Z) chain [chloroplast] + FA 18:3(9Z,12Z,15Z) chain [chloroplast] + TG backbone [chloroplast] | several | - | - | -
SLIME reaction | [GL0301] TG(16:1(7Z)_16:2(7Z,10Z)_18:2(9Z,12Z)) [plastoglobuli] → FA 16:1(7Z) chain [chloroplast] + FA 16:2(7Z,10Z) chain [chloroplast] + FA 18:2(9Z,12Z) chain [chloroplast] + TG backbone [chloroplast] | several | - | - | -
SLIME reaction | [GL0301] TG(16:2(7Z,10Z)_16:2(7Z,10Z)_18:1(9Z)) [plastoglobuli] → 2 FA 16:2(7Z,10Z) chain [chloroplast] + FA 18:1(9Z) chain [chloroplast] + TG backbone [chloroplast] | several | - | - | -
SLIME reaction | [GL0301] TG(18:1(9Z)/16:1(7Z)/16:3(7Z,10Z,13Z)) [plastoglobuli] → FA 16:1(7Z) chain [chloroplast] + FA 16:3(7Z,10Z,13Z) chain [chloroplast] + FA 18:1(9Z) chain [chloroplast] + TG backbone [chloroplast] | several | - | - | -
SLIME reaction | [GL0301] TG(16:2(7Z,10Z)/16:3(7Z,10Z,13Z)/18:0) [plastoglobuli] → FA 16:2(7Z,10Z) chain [chloroplast] + FA 16:3(7Z,10Z,13Z) chain [chloroplast] + FA 18:0 chain [chloroplast] + TG backbone [chloroplast] | several | - | - | -
SLIME reaction | [GL0301] TG(16:1(7Z)/16:1(7Z)/18:3(9Z,12Z,15Z)) [plastoglobuli] → 2 FA 16:1(7Z) chain [chloroplast] + FA 18:3(9Z,12Z,15Z) chain [chloroplast] + TG backbone [chloroplast] | several | - | - | -
SLIME reaction | [GL0301] TG(16:0_16:3(7Z,10Z,13Z)_18:3(9Z,12Z,15Z)) [plastoglobuli] → FA 16:0 chain [chloroplast] + FA 16:3(7Z,10Z,13Z) chain [chloroplast] + FA 18:3(9Z,12Z,15Z) chain [chloroplast] + TG backbone [chloroplast] | several | - | - | -
SLIME reaction | [GL0301] TG(16:1(7Z)_16:3(7Z,10Z,13Z)_18:2(9Z,12Z)) [plastoglobuli] → FA 16:1(7Z) chain [chloroplast] + FA 16:3(7Z,10Z,13Z) chain [chloroplast] + FA 18:2(9Z,12Z) chain [chloroplast] + TG backbone [chloroplast] | several | - | - | -
SLIME reaction | [GL0301] TG(16:1(7Z)_16:2(7Z,10Z)_18:3(9Z,12Z,15Z)) [plastoglobuli] → FA 16:1(7Z) chain [chloroplast] + FA 16:2(7Z,10Z) chain [chloroplast] + FA 18:3(9Z,12Z,15Z) chain [chloroplast] + TG backbone [chloroplast] | several | - | - | -
SLIME reaction | [GL0301] TG(16:2(7Z,10Z)_16:2(7Z,10Z)_18:2(9Z,12Z)) [plastoglobuli] → 2 FA 16:2(7Z,10Z) chain [chloroplast] + FA 18:2(9Z,12Z) chain [chloroplast] + TG backbone [chloroplast] | several | - | - | -
SLIME reaction | [GL0301] TG(16:2(7Z,10Z)_16:3(7Z,10Z,13Z)_18:1(9Z)) [plastoglobuli] → FA 16:2(7Z,10Z) chain [chloroplast] + FA 16:3(7Z,10Z,13Z) chain [chloroplast] + FA 18:1(9Z) chain [chloroplast] + TG backbone [chloroplast] | several | - | - | -
SLIME reaction | [GL0301] TG(18:3(9Z,12Z,15Z)/16:3(7Z,10Z,13Z)/16:1(7Z)) [plastoglobuli] → FA 16:1(7Z) chain [chloroplast] + FA 16:3(7Z,10Z,13Z) chain [chloroplast] + FA 18:3(9Z,12Z,15Z) chain [chloroplast] + TG backbone [chloroplast] | several | - | - | -
SLIME reaction | [GL0301] TG(16:2(7Z,10Z)_16:3(7Z,10Z,13Z)_18:2(9Z,12Z)) [plastoglobuli] → FA 16:2(7Z,10Z) chain [chloroplast] + FA 16:3(7Z,10Z,13Z) chain [chloroplast] + FA 18:2(9Z,12Z) chain [chloroplast] + TG backbone [chloroplast] | several | - | - | -
SLIME reaction | [GL0301] TG(16:2(7Z,10Z)_16:2(7Z,10Z)_18:3(9Z,12Z,15Z)) [plastoglobuli] → 2 FA 16:2(7Z,10Z) chain [chloroplast] + FA 18:3(9Z,12Z,15Z) chain [chloroplast] + TG backbone [chloroplast] | several | - | - | -
SLIME reaction | [GL0301] TG(16:2(7Z,10Z)_16:3(7Z,10Z,13Z)_18:3(9Z,12Z,15Z)) [plastoglobuli] → FA 16:2(7Z,10Z) chain [chloroplast] + FA 16:3(7Z,10Z,13Z) chain [chloroplast] + FA 18:3(9Z,12Z,15Z) chain [chloroplast] + TG backbone [chloroplast] | several | - | - | -
SLIME reaction | [GL0301] TG(18:2(9Z,12Z)/16:3(7Z,10Z,13Z)/16:3(7Z,10Z,13Z)) [plastoglobuli] → 2 FA 16:3(7Z,10Z,13Z) chain [chloroplast] + FA 18:2(9Z,12Z) chain [chloroplast] + TG backbone [chloroplast] | several | - | - | -
SLIME reaction | [GL0301] TG(18:3(9Z,12Z,15Z)/16:3(7Z,10Z,13Z)/16:3(7Z,10Z,13Z)) [plastoglobuli] → 2 FA 16:3(7Z,10Z,13Z) chain [chloroplast] + FA 18:3(9Z,12Z,15Z) chain [chloroplast] + TG backbone [chloroplast] | several | - | - | -
SLIME reaction | [GL0301] TG(18:1(9Z)/16:0/18:0) [plastoglobuli] → FA 16:0 chain [chloroplast] + FA 18:0 chain [chloroplast] + FA 18:1(9Z) chain [chloroplast] + TG backbone [chloroplast] | several | - | - | -
SLIME reaction | [GL0301] TG(18:1(9Z)/16:1(7Z)/18:0) [plastoglobuli] → FA 16:1(7Z) chain [chloroplast] + FA 18:0 chain [chloroplast] + FA 18:1(9Z) chain [chloroplast] + TG backbone [chloroplast] | several | - | - | -
SLIME reaction | [GL0301] TG(18:1(9Z)/16:0/18:1(9Z)) [plastoglobuli] → FA 16:0 chain [chloroplast] + 2 FA 18:1(9Z) chain [chloroplast] + TG backbone [chloroplast] | several | - | - | -
SLIME reaction | [GL0301] TG(16:0_18:1(9Z)_18:2(9Z,12Z)) [plastoglobuli] → FA 16:0 chain [chloroplast] + FA 18:1(9Z) chain [chloroplast] + FA 18:2(9Z,12Z) chain [chloroplast] + TG backbone [chloroplast] | several | - | - | -
SLIME reaction | [GL0301] TG(16:0/18:3(9Z,12Z,15Z)/18:0) [plastoglobuli] → FA 16:0 chain [chloroplast] + FA 18:0 chain [chloroplast] + FA 18:3(9Z,12Z,15Z) chain [chloroplast] + TG backbone [chloroplast] | several | - | - | -
SLIME reaction | [GL0301] TG(18:1(9Z)/16:2(7Z,10Z)/18:0) [plastoglobuli] → FA 16:2(7Z,10Z) chain [chloroplast] + FA 18:0 chain [chloroplast] + FA 18:1(9Z) chain [chloroplast] + TG backbone [chloroplast] | several | - | - | -
SLIME reaction | [GL0301] TG(18:2(9Z,12Z)/16:1(7Z)/18:0) [plastoglobuli] → FA 16:1(7Z) chain [chloroplast] + FA 18:0 chain [chloroplast] + FA 18:2(9Z,12Z) chain [chloroplast] + TG backbone [chloroplast] | several | - | - | -
SLIME reaction | [GL0301] TG(18:1(9Z)/16:1(7Z)/18:1(9Z)) [plastoglobuli] → FA 16:1(7Z) chain [chloroplast] + 2 FA 18:1(9Z) chain [chloroplast] + TG backbone [chloroplast] | several | - | - | -
SLIME reaction | [GL0301] TG(18:2(9Z,12Z)/18:2(9Z,12Z)/16:0) [plastoglobuli] → FA 16:0 chain [chloroplast] + 2 FA 18:2(9Z,12Z) chain [chloroplast] + TG backbone [chloroplast] | several | - | - | -
SLIME reaction | [GL0301] TG(16:1(7Z)_18:1(9Z)_18:2(9Z,12Z)) [plastoglobuli] → FA 16:1(7Z) chain [chloroplast] + FA 18:1(9Z) chain [chloroplast] + FA 18:2(9Z,12Z) chain [chloroplast] + TG backbone [chloroplast] | several | - | - | -
SLIME reaction | [GL0301] TG(18:2(9Z,12Z)/16:2(7Z,10Z)/18:0) [plastoglobuli] → FA 16:2(7Z,10Z) chain [chloroplast] + FA 18:0 chain [chloroplast] + FA 18:2(9Z,12Z) chain [chloroplast] + TG backbone [chloroplast] | several | - | - | -
SLIME reaction | [GL0301] TG(16:0_18:1(9Z)_18:3(9Z,12Z,15Z)) [plastoglobuli] → FA 16:0 chain [chloroplast] + FA 18:1(9Z) chain [chloroplast] + FA 18:3(9Z,12Z,15Z) chain [chloroplast] + TG backbone [chloroplast] | several | - | - | -
SLIME reaction | [GL0301] TG(18:1(9Z)/16:2(7Z,10Z)/18:1(9Z)) [plastoglobuli] → FA 16:2(7Z,10Z) chain [chloroplast] + 2 FA 18:1(9Z) chain [chloroplast] + TG backbone [chloroplast] | several | - | - | -
SLIME reaction | [GL0301] TG(16:0_18:2(9Z,12Z)_18:3(9Z,12Z,15Z)) [plastoglobuli] → FA 16:0 chain [chloroplast] + FA 18:2(9Z,12Z) chain [chloroplast] + FA 18:3(9Z,12Z,15Z) chain [chloroplast] + TG backbone [chloroplast] | several | - | - | -
SLIME reaction | [GL0301] TG(16:1(7Z)_18:2(9Z,12Z)_18:2(9Z,12Z)) [plastoglobuli] → FA 16:1(7Z) chain [chloroplast] + 2 FA 18:2(9Z,12Z) chain [chloroplast] + TG backbone [chloroplast] | several | - | - | -
SLIME reaction | [GL0301] TG(16:2(7Z,10Z)_18:1(9Z)_18:2(9Z,12Z)) [plastoglobuli] → FA 16:2(7Z,10Z) chain [chloroplast] + FA 18:1(9Z) chain [chloroplast] + FA 18:2(9Z,12Z) chain [chloroplast] + TG backbone [chloroplast] | several | - | - | -
SLIME reaction | [GL0301] TG(18:2(9Z,12Z)/16:3(7Z,10Z,13Z)/18:0) [plastoglobuli] → FA 16:3(7Z,10Z,13Z) chain [chloroplast] + FA 18:0 chain [chloroplast] + FA 18:2(9Z,12Z) chain [chloroplast] + TG backbone [chloroplast] | several | - | - | -
SLIME reaction | [GL0301] TG(18:3(9Z,12Z,15Z)/16:2(7Z,10Z)/18:0) [plastoglobuli] → FA 16:2(7Z,10Z) chain [chloroplast] + FA 18:0 chain [chloroplast] + FA 18:3(9Z,12Z,15Z) chain [chloroplast] + TG backbone [chloroplast] | several | - | - | -
SLIME reaction | [GL0301] TG(18:1(9Z)/16:1(7Z)/18:3(9Z,12Z,15Z)) [plastoglobuli] → FA 16:1(7Z) chain [chloroplast] + FA 18:1(9Z) chain [chloroplast] + FA 18:3(9Z,12Z,15Z) chain [chloroplast] + TG backbone [chloroplast] | several | - | - | -
SLIME reaction | [GL0301] TG(16:0_18:3(9Z,12Z,15Z)_18:3(9Z,12Z,15Z)) [plastoglobuli] → FA 16:0 chain [chloroplast] + 2 FA 18:3(9Z,12Z,15Z) chain [chloroplast] + TG backbone [chloroplast] | several | - | - | -
SLIME reaction | [GL0301] TG(16:1(7Z)_18:2(9Z,12Z)_18:3(9Z,12Z,15Z)) [plastoglobuli] → FA 16:1(7Z) chain [chloroplast] + FA 18:2(9Z,12Z) chain [chloroplast] + FA 18:3(9Z,12Z,15Z) chain [chloroplast] + TG backbone [chloroplast] | several | - | - | -
SLIME reaction | [GL0301] TG(16:2(7Z,10Z)_18:2(9Z,12Z)_18:2(9Z,12Z)) [plastoglobuli] → FA 16:2(7Z,10Z) chain [chloroplast] + 2 FA 18:2(9Z,12Z) chain [chloroplast] + TG backbone [chloroplast] | several | - | - | -
SLIME reaction | [GL0301] TG(16:3(7Z,10Z,13Z)_18:1(9Z)_18:2(9Z,12Z)) [plastoglobuli] → FA 16:3(7Z,10Z,13Z) chain [chloroplast] + FA 18:1(9Z) chain [chloroplast] + FA 18:2(9Z,12Z) chain [chloroplast] + TG backbone [chloroplast] | several | - | - | -
SLIME reaction | [GL0301] TG(18:3(9Z,12Z,15Z)/16:3(7Z,10Z,13Z)/18:0) [plastoglobuli] → FA 16:3(7Z,10Z,13Z) chain [chloroplast] + FA 18:0 chain [chloroplast] + FA 18:3(9Z,12Z,15Z) chain [chloroplast] + TG backbone [chloroplast] | several | - | - | -
SLIME reaction | [GL0301] TG(16:2(7Z,10Z)_18:1(9Z)_18:3(9Z,12Z,15Z)) [plastoglobuli] → FA 16:2(7Z,10Z) chain [chloroplast] + FA 18:1(9Z) chain [chloroplast] + FA 18:3(9Z,12Z,15Z) chain [chloroplast] + TG backbone [chloroplast] | several | - | - | -
SLIME reaction | [GL0301] TG(18:3(9Z,12Z,15Z)/18:3(9Z,12Z,15Z)/16:1(7Z)) [plastoglobuli] → FA 16:1(7Z) chain [chloroplast] + 2 FA 18:3(9Z,12Z,15Z) chain [chloroplast] + TG backbone [chloroplast] | several | - | - | -
SLIME reaction | [GL0301] TG(16:2(7Z,10Z)_18:2(9Z,12Z)_18:3(9Z,12Z,15Z)) [plastoglobuli] → FA 16:2(7Z,10Z) chain [chloroplast] + FA 18:2(9Z,12Z) chain [chloroplast] + FA 18:3(9Z,12Z,15Z) chain [chloroplast] + TG backbone [chloroplast] | several | - | - | -
SLIME reaction | [GL0301] TG(16:3(7Z,10Z,13Z)_18:2(9Z,12Z)_18:2(9Z,12Z)) [plastoglobuli] → FA 16:3(7Z,10Z,13Z) chain [chloroplast] + 2 FA 18:2(9Z,12Z) chain [chloroplast] + TG backbone [chloroplast] | several | - | - | -
SLIME reaction | [GL0301] TG(18:3(9Z,12Z,15Z)/16:3(7Z,10Z,13Z)/18:1(9Z)) [plastoglobuli] → FA 16:3(7Z,10Z,13Z) chain [chloroplast] + FA 18:1(9Z) chain [chloroplast] + FA 18:3(9Z,12Z,15Z) chain [chloroplast] + TG backbone [chloroplast] | several | - | - | -
SLIME reaction | [GL0301] TG(16:2(7Z,10Z)_18:3(9Z,12Z,15Z)_18:3(9Z,12Z,15Z)) [plastoglobuli] → FA 16:2(7Z,10Z) chain [chloroplast] + 2 FA 18:3(9Z,12Z,15Z) chain [chloroplast] + TG backbone [chloroplast] | several | - | - | -
SLIME reaction | [GL0301] TG(16:3(7Z,10Z,13Z)_18:2(9Z,12Z)_18:3(9Z,12Z,15Z)) [plastoglobuli] → FA 16:3(7Z,10Z,13Z) chain [chloroplast] + FA 18:2(9Z,12Z) chain [chloroplast] + FA 18:3(9Z,12Z,15Z) chain [chloroplast] + TG backbone [chloroplast] | several | - | - | -
SLIME reaction | [GL0301] TG(16:3(7Z,10Z,13Z)_18:3(9Z,12Z,15Z)_18:3(9Z,12Z,15Z)) [plastoglobuli] → FA 16:3(7Z,10Z,13Z) chain [chloroplast] + 2 FA 18:3(9Z,12Z,15Z) chain [chloroplast] + TG backbone [chloroplast] | several | - | - | -

Subsystem: SLIME pseudo reaction